A KEGG organism pathway
Organism: Kocuria marina subsp. indica (Prokaryotes > Bacteria > Actinomycetota > Kocuria)
The steps and any description are KEGG's general ones. This genome's genes are matched to them by orthology.
Only part of this genome's gene assignments is listed here.

[Reaction sequence 1]
Step 1: Pyruvate => (S)-2-Acetolactate. (S)-2-Acetolactate + CO2 <=> 2 Pyruvate (R00226, EC 2.2.1.6). Catalysed by acetolactate synthase I/II/III large subunit: KocCE7_00105, KocCE7_05095; acetolactate synthase I/III small subunit: ilvN (KocCE7_05100).
Step 2: (S)-2-Acetolactate <=> 3-Hydroxy-3-methyl-2-oxobutanoic acid (R05071, EC 1.1.1.86). Catalysed by ketol-acid reductoisomerase: ilvC (KocCE7_05105).
Step 3: 3-Hydroxy-3-methyl-2-oxobutanoic acid => (R)-2,3-Dihydroxy-3-methylbutanoate. (R)-2,3-Dihydroxy-3-methylbutanoate + NADP+ <=> 3-Hydroxy-3-methyl-2-oxobutanoic acid + NADPH + H+ (R04440, EC 1.1.1.86). Catalysed by ketol-acid reductoisomerase: ilvC.
  Alternative to steps 2-3: (S)-2-Acetolactate => (R)-2,3-Dihydroxy-3-methylbutanoate. (R)-2,3-Dihydroxy-3-methylbutanoate + NADP+ <=> (S)-2-Acetolactate + NADPH + H+ (R04439, EC 1.1.1.86). Catalysed by ketol-acid reductoisomerase: ilvC.
Step 4: (R)-2,3-Dihydroxy-3-methylbutanoate => 3-Methyl-2-oxobutanoic acid. (R)-2,3-Dihydroxy-3-methylbutanoate <=> 3-Methyl-2-oxobutanoic acid + H2O (R04441, EC 4.2.1.9). Catalysed by dihydroxy-acid dehydratase: KocCE7_01120.
Step 5: 3-Methyl-2-oxobutanoic acid <=> L-Valine. L-Valine + 2-Oxoglutarate <=> 3-Methyl-2-oxobutanoic acid + L-Glutamate (R01214, EC 2.6.1.42). Catalysed by branched-chain amino acid aminotransferase: KocCE7_05120.
Step 6: New starting compound: 2-Oxobutanoate => (S)-2-Aceto-2-hydroxybutanoate. Pyruvate + 2-Oxobutanoate <=> (S)-2-Aceto-2-hydroxybutanoate + CO2 (R08648, EC 2.2.1.6). Catalysed by acetolactate synthase I/II/III large subunit: KocCE7_00105, KocCE7_05095; acetolactate synthase I/III small subunit: ilvN.
Step 7: (S)-2-Aceto-2-hydroxybutanoate <=> (R)-3-Hydroxy-3-methyl-2-oxopentanoate (R05069, EC 1.1.1.86). Catalysed by ketol-acid reductoisomerase: ilvC.
Step 8: (R)-3-Hydroxy-3-methyl-2-oxopentanoate => (R)-2,3-Dihydroxy-3-methylpentanoate. (R)-2,3-Dihydroxy-3-methylpentanoate + NADP+ <=> (R)-3-Hydroxy-3-methyl-2-oxopentanoate + NADPH + H+ (R05068, EC 1.1.1.86). Catalysed by ketol-acid reductoisomerase: ilvC.
Step 9: (R)-2,3-Dihydroxy-3-methylpentanoate => (S)-3-Methyl-2-oxopentanoic acid. (R)-2,3-Dihydroxy-3-methylpentanoate <=> (S)-3-Methyl-2-oxopentanoic acid + H2O (R05070, EC 4.2.1.9). Catalysed by dihydroxy-acid dehydratase: KocCE7_01120.
Step 10: (S)-3-Methyl-2-oxopentanoic acid <=> L-Isoleucine. L-Isoleucine + 2-Oxoglutarate <=> (S)-3-Methyl-2-oxopentanoic acid + L-Glutamate (R02199, EC 2.6.1.42). Catalysed by branched-chain amino acid aminotransferase: KocCE7_05120.

[Reaction sequence 2]
Step 1: L-Aspartate => 4-Phospho-L-aspartate. ATP + L-Aspartate <=> ADP + 4-Phospho-L-aspartate (R00480, EC 2.7.2.4). Catalysed by aspartate kinase: KocCE7_01265.
Step 2: 4-Phospho-L-aspartate => L-Aspartate 4-semialdehyde. L-Aspartate 4-semialdehyde + Orthophosphate + NADP+ <=> 4-Phospho-L-aspartate + NADPH + H+ (R02291, EC 1.2.1.11). Catalysed by aspartate-semialdehyde dehydrogenase: asd (KocCE7_02905).
Step 3: L-Aspartate 4-semialdehyde => (2S,4S)-4-Hydroxy-2,3,4,5-tetrahydrodipicolinate. L-Aspartate 4-semialdehyde + Pyruvate <=> (2S,4S)-4-Hydroxy-2,3,4,5-tetrahydrodipicolinate + H2O (R10147, EC 4.3.3.7). Catalysed by 4-hydroxy-tetrahydrodipicolinate synthase: KocCE7_06265, dapA (KocCE7_08630).
Step 4: (2S,4S)-4-Hydroxy-2,3,4,5-tetrahydrodipicolinate => 2,3,4,5-Tetrahydrodipicolinate. 2,3,4,5-Tetrahydrodipicolinate + NAD+ + H2O <=> (2S,4S)-4-Hydroxy-2,3,4,5-tetrahydrodipicolinate + NADH + H+ (R04198, EC 1.17.1.8). Catalysed by 4-hydroxy-tetrahydrodipicolinate reductase: KocCE7_08640. Alternatively: 2,3,4,5-Tetrahydrodipicolinate + NADP+ + H2O <=> (2S,4S)-4-Hydroxy-2,3,4,5-tetrahydrodipicolinate + NADPH + H+ (R04199, EC 1.17.1.8). Catalysed by 4-hydroxy-tetrahydrodipicolinate reductase: KocCE7_08640.
Step 5: 2,3,4,5-Tetrahydrodipicolinate => N-Succinyl-2-L-amino-6-oxoheptanedioate. Succinyl-CoA + 2,3,4,5-Tetrahydrodipicolinate + H2O <=> CoA + N-Succinyl-2-L-amino-6-oxoheptanedioate (R04365, EC 2.3.1.117). Catalysed by 2,3,4,5-tetrahydropyridine-2,6-dicarboxylate N-succinyltransferase: dapD (KocCE7_04170).
Step 6: N-Succinyl-2-L-amino-6-oxoheptanedioate => N-Succinyl-LL-2,6-diaminoheptanedioate. N-Succinyl-LL-2,6-diaminoheptanedioate + 2-Oxoglutarate <=> N-Succinyl-2-L-amino-6-oxoheptanedioate + L-Glutamate (R04475, EC 2.6.1.17). Catalysed by acetylornithine/N-succinyldiaminopimelate aminotransferase: KocCE7_08315; N-succinyldiaminopimelate aminotransferase: KocCE7_05220.
Step 7: N-Succinyl-LL-2,6-diaminoheptanedioate => LL-2,6-Diaminoheptanedioate. N-Succinyl-LL-2,6-diaminoheptanedioate + H2O <=> Succinate + LL-2,6-Diaminoheptanedioate (R02734, EC 3.5.1.18). Catalysed by succinyl-diaminopimelate desuccinylase: KocCE7_04175.
Step 8: LL-2,6-Diaminoheptanedioate <=> meso-2,6-Diaminoheptanedioate (R02735, EC 5.1.1.7). Catalysed by diaminopimelate epimerase: KocCE7_08575.
Step 9: meso-2,6-Diaminoheptanedioate => L-Lysine. meso-2,6-Diaminoheptanedioate <=> L-Lysine + CO2 (R00451, EC 4.1.1.20). Catalysed by diaminopimelate decarboxylase: lysA (KocCE7_04795).

[Reaction sequence 3 (genes listed for only part of it)]
Step 1: L-Aspartate => 4-Phospho-L-aspartate. Reaction R00480 (KocCE7_01265), as in step 1 of reaction sequence 2.
Step 2: 4-Phospho-L-aspartate => L-Aspartate 4-semialdehyde. Reaction R02291 (asd), as in step 2 of reaction sequence 2.
Step 3: L-Aspartate 4-semialdehyde => L-Homoserine. L-Homoserine + NAD+ <=> L-Aspartate 4-semialdehyde + NADH + H+ (R01773, EC 1.1.1.3). Catalysed by homoserine dehydrogenase: KocCE7_04800. Alternatively: L-Homoserine + NADP+ <=> L-Aspartate 4-semialdehyde + NADPH + H+ (R01775, EC 1.1.1.3). Catalysed by homoserine dehydrogenase: KocCE7_04800.
Step 4: L-Homoserine => O-Succinyl-L-homoserine. Succinyl-CoA + L-Homoserine <=> CoA + O-Succinyl-L-homoserine (R01777, EC 2.3.1.46). Catalysed by homoserine O-acetyltransferase/O-succinyltransferase: KocCE7_08980.
Step 5: O-Succinyl-L-homoserine => L-Cystathionine. O-Succinyl-L-homoserine + L-Cysteine <=> L-Cystathionine + Succinate (R03260, EC 2.5.1.48). Catalysed by cystathionine gamma-synthase: KocCE7_10085, KocCE7_11350.
Step 6: From the product of step 3: L-Homoserine => O-Phospho-L-homoserine. ATP + L-Homoserine <=> ADP + O-Phospho-L-homoserine (R01771, EC 2.7.1.39). Catalysed by homoserine kinase: KocCE7_04810.
Step 7: O-Phospho-L-homoserine => L-Cystathionine. Reaction R13363.
Step 8: L-Cystathionine => L-Homocysteine. L-Cystathionine + H2O <=> L-Homocysteine + Ammonia + Pyruvate (R01286, EC 4.4.1.13). Catalysed by cysteine-S-conjugate beta-lyase: KocCE7_07975.
Step 9: L-Homocysteine => L-Methionine. 5-Methyltetrahydropteroyltri-L-glutamate + L-Homocysteine <=> Tetrahydropteroyltri-L-glutamate + L-Methionine (R04405, EC 2.1.1.14). Catalysed by 5-methyltetrahydropteroyltriglutamate--homocysteine methyltransferase: KocCE7_01025, metE (KocCE7_11340).

[Reaction sequence 4]
Step 1: 5-Phospho-alpha-D-ribose 1-diphosphate => 1-(5-Phospho-D-ribosyl)-ATP. 1-(5-Phospho-D-ribosyl)-ATP + Diphosphate <=> ATP + 5-Phospho-alpha-D-ribose 1-diphosphate (R01071, EC 2.4.2.17). Catalysed by ATP phosphoribosyltransferase: KocCE7_06020.
Step 2: 1-(5-Phospho-D-ribosyl)-ATP => Phosphoribosyl-AMP. 1-(5-Phospho-D-ribosyl)-ATP + H2O <=> Phosphoribosyl-AMP + Diphosphate (R04035, EC 3.6.1.31). Catalysed by phosphoribosyl-ATP pyrophosphohydrolase: KocCE7_06015.
Step 3: Phosphoribosyl-AMP => 5-(5-Phospho-D-ribosylaminoformimino)-1-(5-phosphoribosyl)-imidazole-4-carboxamide. Phosphoribosyl-AMP + H2O <=> 5-(5-Phospho-D-ribosylaminoformimino)-1-(5-phosphoribosyl)-imidazole-4-carboxamide (R04037, EC 3.5.4.19). Catalysed by phosphoribosyl-AMP cyclohydrolase: hisI (KocCE7_06030).
Step 4: 5-(5-Phospho-D-ribosylaminoformimino)-1-(5-phosphoribosyl)-imidazole-4-carboxamide <=> N-(5'-Phospho-D-1'-ribulosylformimino)-5-amino-1-(5''-phospho-D-ribosyl)-4-imidazolecarboxamide (R04640, EC 5.3.1.16). Catalysed by phosphoribosyl isomerase A: priA (KocCE7_08530).
Step 5: N-(5'-Phospho-D-1'-ribulosylformimino)-5-amino-1-(5''-phospho-D-ribosyl)-4-imidazolecarboxamide => D-erythro-1-(Imidazol-4-yl)glycerol 3-phosphate. N-(5'-Phospho-D-1'-ribulosylformimino)-5-amino-1-(5''-phospho-D-ribosyl)-4-imidazolecarboxamide + L-Glutamine <=> D-erythro-1-(Imidazol-4-yl)glycerol 3-phosphate + 1-(5'-Phosphoribosyl)-5-amino-4-imidazolecarboxamide + L-Glutamate (R04558, EC 4.3.2.10). Catalysed by imidazole glycerol-phosphate synthase subunit HisF: hisF (KocCE7_06025); imidazole glycerol-phosphate synthase subunit HisH: hisH (KocCE7_08535).
Step 6: D-erythro-1-(Imidazol-4-yl)glycerol 3-phosphate => 3-(Imidazol-4-yl)-2-oxopropyl phosphate. D-erythro-1-(Imidazol-4-yl)glycerol 3-phosphate <=> 3-(Imidazol-4-yl)-2-oxopropyl phosphate + H2O (R03457, EC 4.2.1.19). Catalysed by imidazoleglycerol-phosphate dehydratase: hisB (KocCE7_08540).
Step 7: 3-(Imidazol-4-yl)-2-oxopropyl phosphate => L-Histidinol phosphate. L-Histidinol phosphate + 2-Oxoglutarate <=> 3-(Imidazol-4-yl)-2-oxopropyl phosphate + L-Glutamate (R03243, EC 2.6.1.9). Catalysed by histidinol-phosphate aminotransferase: KocCE7_01575, KocCE7_08545.
Step 8: L-Histidinol phosphate => L-Histidinol. L-Histidinol phosphate + H2O <=> L-Histidinol + Orthophosphate (R03013, EC 3.1.3.15). Catalysed by histidinol-phosphatase: hisN (KocCE7_04680).
Step 9: L-Histidinol => L-Histidinal. L-Histidinol + NAD+ <=> L-Histidinal + NADH + H+ (R03012, EC 1.1.1.23). Catalysed by histidinol dehydrogenase: hisD (KocCE7_07740).
Step 10: L-Histidinal => L-Histidine. L-Histidinal + H2O + NAD+ <=> L-Histidine + NADH + H+ (R01163, EC 1.1.1.23). Catalysed by histidinol dehydrogenase: hisD.

[Reaction sequence 5]
Step 1: Glycerone phosphate <=> D-Glyceraldehyde 3-phosphate. D-Glyceraldehyde 3-phosphate <=> Glycerone phosphate (R01015, EC 5.3.1.1). Catalysed by triosephosphate isomerase (TIM): KocCE7_06220.
Step 2: D-Glyceraldehyde 3-phosphate <=> 3-Phospho-D-glyceroyl phosphate. D-Glyceraldehyde 3-phosphate + Orthophosphate + NAD+ <=> 3-Phospho-D-glyceroyl phosphate + NADH + H+ (R01061, EC 1.2.1.12). Catalysed by glyceraldehyde 3-phosphate dehydrogenase (phosphorylating): gap (KocCE7_06210), KocCE7_10600.
Step 3: 3-Phospho-D-glyceroyl phosphate <=> 3-Phospho-D-glycerate. ATP + 3-Phospho-D-glycerate <=> ADP + 3-Phospho-D-glyceroyl phosphate (R01512, EC 2.7.2.3). Catalysed by phosphoglycerate kinase: KocCE7_06215.
Step 4: 3-Phospho-D-glycerate <=> 2-Phospho-D-glycerate. 2-Phospho-D-glycerate <=> 3-Phospho-D-glycerate (R01518, EC 5.4.2.11). Catalysed by 2,3-bisphosphoglycerate-dependent phosphoglycerate mutase: KocCE7_10070.
Step 5: 2-Phospho-D-glycerate <=> Phosphoenolpyruvate. 2-Phospho-D-glycerate <=> Phosphoenolpyruvate + H2O (R00658, EC 4.2.1.11). Catalysed by enolase 1/2/3: KocCE7_09535.
Step 6: Phosphoenolpyruvate => Pyruvate. ATP + Pyruvate <=> ADP + Phosphoenolpyruvate (R00200, EC 2.7.1.40). Catalysed by pyruvate kinase: pyk (KocCE7_06075).

[Reaction sequence 6]
Step 1: L-Glutamate => N-Acetyl-L-glutamate. Acetyl-CoA + L-Glutamate <=> CoA + N-Acetyl-L-glutamate (R00259, EC 2.3.1.1). Catalysed by amino-acid N-acetyltransferase: KocCE7_10285; glutamate N-acetyltransferase / amino-acid N-acetyltransferase: argJ (KocCE7_08325).
Step 2: N-Acetyl-L-glutamate => N-Acetyl-L-glutamate 5-phosphate. ATP + N-Acetyl-L-glutamate <=> ADP + N-Acetyl-L-glutamate 5-phosphate (R02649, EC 2.7.2.8). Catalysed by acetylglutamate kinase: argB (KocCE7_08320).
Step 3: N-Acetyl-L-glutamate 5-phosphate => N-Acetyl-L-glutamate 5-semialdehyde. N-Acetyl-L-glutamate 5-semialdehyde + Orthophosphate + NADP+ <=> N-Acetyl-L-glutamate 5-phosphate + NADPH + H+ (R03443, EC 1.2.1.38). Catalysed by N-acetyl-gamma-glutamyl-phosphate reductase: KocCE7_08330.
Step 4: N-Acetyl-L-glutamate 5-semialdehyde => N-Acetylornithine. N-Acetylornithine + 2-Oxoglutarate <=> N-Acetyl-L-glutamate 5-semialdehyde + L-Glutamate (R02283, EC 2.6.1.11). Catalysed by acetylornithine/N-succinyldiaminopimelate aminotransferase: KocCE7_08315.
Step 5: N-Acetylornithine => L-Ornithine. N-Acetylornithine + L-Glutamate <=> L-Ornithine + N-Acetyl-L-glutamate (R02282, EC 2.3.1.35). Catalysed by glutamate N-acetyltransferase / amino-acid N-acetyltransferase: argJ.

[Reaction sequence 7]
Step 1: D-Fructose 6-phosphate + D-Glyceraldehyde 3-phosphate <=> D-Erythrose 4-phosphate + D-Xylulose 5-phosphate (R01067, EC 2.2.1.1). Catalysed by transketolase: KocCE7_06255.
Step 2: D-Erythrose 4-phosphate + D-Fructose 6-phosphate <=> Sedoheptulose 7-phosphate + D-Glyceraldehyde 3-phosphate. Sedoheptulose 7-phosphate + D-Glyceraldehyde 3-phosphate <=> D-Erythrose 4-phosphate + D-Fructose 6-phosphate (R08575, EC 2.2.1.2). Catalysed by transaldolase: tal (KocCE7_06250).
Step 3: Sedoheptulose 7-phosphate + D-Glyceraldehyde 3-phosphate <=> D-Ribose 5-phosphate + D-Xylulose 5-phosphate (R01641, EC 2.2.1.1). Catalysed by transketolase: KocCE7_06255.
Step 4: D-Xylulose 5-phosphate <=> D-Ribulose 5-phosphate. D-Ribulose 5-phosphate <=> D-Xylulose 5-phosphate (R01529, EC 5.1.3.1). Catalysed by ribulose-phosphate 3-epimerase: rpe (KocCE7_05970).
Step 5: D-Ribulose 5-phosphate <=> D-Ribose 5-phosphate. D-Ribose 5-phosphate <=> D-Ribulose 5-phosphate (R01056, EC 5.3.1.6). Catalysed by ribose 5-phosphate isomerase B: KocCE7_05605.

[Reaction sequence 8]
Step 1: 3-Phospho-D-glycerate <=> 3-Phosphonooxypyruvate. 3-Phospho-D-glycerate + NAD+ <=> 3-Phosphonooxypyruvate + NADH + H+ (R01513, EC 1.1.1.95). Catalysed by D-3-phosphoglycerate dehydrogenase / 2-oxoglutarate reductase: KocCE7_11165.
Step 2: 3-Phosphonooxypyruvate <=> O-Phospho-L-serine. O-Phospho-L-serine + 2-Oxoglutarate <=> 3-Phosphonooxypyruvate + L-Glutamate (R04173, EC 2.6.1.52). Catalysed by phosphoserine aminotransferase: KocCE7_09780.
Step 3: O-Phospho-L-serine => L-Serine. O-Phospho-L-serine + H2O <=> L-Serine + Orthophosphate (R00582, EC 3.1.3.3). Catalysed by phosphoserine phosphatase: serB (KocCE7_06385).

[Reaction sequence 9]
Step 1: Oxaloacetate + Acetyl-CoA => Citrate. Citrate + CoA <=> Acetyl-CoA + H2O + Oxaloacetate (R00351, EC 2.3.3.1, 2.3.3.5). Catalysed by citrate synthase: KocCE7_04160; 2-methylcitrate synthase: KocCE7_08165.
Step 2: Citrate => Isocitrate. Citrate <=> cis-Aconitate + H2O (R01325, EC 4.2.1.3). Catalysed by aconitate hydratase: acnA (KocCE7_07435). Then: Isocitrate <=> cis-Aconitate + H2O (R01900, EC 4.2.1.3). Catalysed by aconitate hydratase: acnA. Alternatively: Citrate <=> Isocitrate (R01324, EC 4.2.1.3). Catalysed by aconitate hydratase: acnA.
Step 3: Isocitrate => 2-Oxoglutarate. Isocitrate + NADP+ <=> Oxalosuccinate + NADPH + H+ (R01899, EC 1.1.1.42). Catalysed by isocitrate dehydrogenase: KocCE7_04035. Then: Oxalosuccinate <=> 2-Oxoglutarate + CO2 (R00268, EC 1.1.1.42). Catalysed by isocitrate dehydrogenase: KocCE7_04035. Alternatively: Isocitrate + NADP+ <=> 2-Oxoglutarate + CO2 + NADPH + H+ (R00267, EC 1.1.1.42). Catalysed by isocitrate dehydrogenase: KocCE7_04035.

[Reaction sequence 10]
Step 1: L-Glutamate => L-Glutamyl 5-phosphate. ATP + L-Glutamate <=> ADP + L-Glutamyl 5-phosphate (R00239, EC 2.7.2.11). Catalysed by glutamate 5-kinase: KocCE7_05760.
Step 2: L-Glutamyl 5-phosphate => L-Glutamate 5-semialdehyde. L-Glutamate 5-semialdehyde + Orthophosphate + NADP+ <=> L-Glutamyl 5-phosphate + NADPH + H+ (R03313, EC 1.2.1.41). Catalysed by glutamate-5-semialdehyde dehydrogenase: KocCE7_05765.
Step 3: L-Glutamate 5-semialdehyde => (S)-1-Pyrroline-5-carboxylate. L-Glutamate 5-semialdehyde <=> (S)-1-Pyrroline-5-carboxylate + H2O (R03314). Non-enzymatic.
Step 4: (S)-1-Pyrroline-5-carboxylate => L-Proline. L-Proline + NADP+ <=> (S)-1-Pyrroline-5-carboxylate + NADPH + H+ (R01251, EC 1.5.1.2). Catalysed by pyrroline-5-carboxylate reductase: KocCE7_02400.

[Reaction sequence 11]
Step 1: Carbamoyl phosphate + L-Ornithine => L-Citrulline. Carbamoyl phosphate + L-Ornithine <=> Orthophosphate + L-Citrulline (R01398, EC 2.1.3.3). Catalysed by ornithine carbamoyltransferase: argF (KocCE7_08310).
Step 2: L-Citrulline + L-Aspartate => N-(L-Arginino)succinate. ATP + L-Citrulline + L-Aspartate <=> AMP + Diphosphate + N-(L-Arginino)succinate (R01954, EC 6.3.4.5). Catalysed by argininosuccinate synthase: KocCE7_08290.
Step 3: N-(L-Arginino)succinate => L-Arginine + Fumarate. N-(L-Arginino)succinate <=> Fumarate + L-Arginine (R01086, EC 4.3.2.1). Catalysed by argininosuccinate lyase: argH (KocCE7_08285).

[Reaction sequence 12]
Step 1: L-Serine => O-Acetyl-L-serine. L-Serine + Acetyl-CoA <=> O-Acetyl-L-serine + CoA (R00586, EC 2.3.1.30). Catalysed by serine O-acetyltransferase: cysE (KocCE7_07715).
Step 2: O-Acetyl-L-serine + Hydrogen sulfide => L-Cysteine. O-Acetyl-L-serine + Hydrogen sulfide <=> L-Cysteine + Acetate (R00897, EC 2.5.1.47). Catalysed by cysteine synthase: cysK (KocCE7_07710).

[Reaction sequence 13 (genes listed for only part of it)]
Step 1: Phosphoenolpyruvate + D-Erythrose 4-phosphate => 2-Dehydro-3-deoxy-D-arabino-heptonate 7-phosphate. Phosphoenolpyruvate + D-Erythrose 4-phosphate + H2O <=> 2-Dehydro-3-deoxy-D-arabino-heptonate 7-phosphate + Orthophosphate (R01826, EC 2.5.1.54). Catalysed by 3-deoxy-7-phosphoheptulonate synthase: KocCE7_07880.
Step 2: 2-Dehydro-3-deoxy-D-arabino-heptonate 7-phosphate => 3-Dehydroquinate. 2-Dehydro-3-deoxy-D-arabino-heptonate 7-phosphate <=> 3-Dehydroquinate + Orthophosphate (R03083, EC 4.2.3.4). Catalysed by 3-dehydroquinate synthase: KocCE7_06875.
Step 3: 3-Dehydroquinate => 3-Dehydroshikimate. 3-Dehydroquinate <=> 3-Dehydroshikimate + H2O (R03084, EC 4.2.1.10). Catalysed by 3-dehydroquinate dehydratase II: aroQ (KocCE7_02285).
Step 4: 3-Dehydroshikimate => Shikimate. Reaction R02413.
Step 5: Shikimate => Shikimate 3-phosphate. ATP + Shikimate <=> ADP + Shikimate 3-phosphate (R02412, EC 2.7.1.71). Catalysed by shikimate kinase: KocCE7_06880.
Step 6: Shikimate 3-phosphate => 5-O-(1-Carboxyvinyl)-3-phosphoshikimate. Phosphoenolpyruvate + Shikimate 3-phosphate <=> Orthophosphate + 5-O-(1-Carboxyvinyl)-3-phosphoshikimate (R03460, EC 2.5.1.19). Catalysed by 3-phosphoshikimate 1-carboxyvinyltransferase: aroA (KocCE7_04690).
Step 7: 5-O-(1-Carboxyvinyl)-3-phosphoshikimate => Chorismate. 5-O-(1-Carboxyvinyl)-3-phosphoshikimate <=> Chorismate + Orthophosphate (R01714, EC 4.2.3.5). Catalysed by chorismate synthase: KocCE7_06885.

[Reaction sequence 14]
Step 1: Chorismate <=> Prephenate (R01715, EC 5.4.99.5). Catalysed by chorismate mutase: KocCE7_04475.
Step 2: Prephenate => Phenylpyruvate. Prephenate <=> Phenylpyruvate + H2O + CO2 (R01373, EC 4.2.1.51). Catalysed by prephenate dehydratase: pheA (KocCE7_10420).
Step 3: Phenylpyruvate => L-Phenylalanine. L-Phenylalanine + 2-Oxoglutarate <=> Phenylpyruvate + L-Glutamate (R00694, EC 2.6.1.1, 2.6.1.9). Catalysed by aspartate aminotransferase: KocCE7_02980; histidinol-phosphate aminotransferase: KocCE7_01575, KocCE7_08545.

[Reaction sequence 15]
Step 1: Chorismate => Prephenate. Reaction R01715 (KocCE7_04475), as in step 1 of reaction sequence 14.
Step 2: Prephenate => 3-(4-Hydroxyphenyl)pyruvate. Prephenate + NAD+ <=> 3-(4-Hydroxyphenyl)pyruvate + CO2 + NADH + H+ (R01728, EC 1.3.1.12). Catalysed by prephenate dehydrogenase: KocCE7_08100.
Step 3: 3-(4-Hydroxyphenyl)pyruvate => L-Tyrosine. L-Tyrosine + 2-Oxoglutarate <=> 3-(4-Hydroxyphenyl)pyruvate + L-Glutamate (R00734, EC 2.6.1.1, 2.6.1.9). Catalysed by aspartate aminotransferase: KocCE7_02980; histidinol-phosphate aminotransferase: KocCE7_01575, KocCE7_08545.

[Reaction sequence 16 (genes listed for only part of it)]
Step 1: Pyruvate => (R)-2-Methylmalate. Reaction R07399.
Step 2: (R)-2-Methylmalate => 2-Methylmaleate. (R)-2-Methylmalate <=> 2-Methylmaleate + H2O (R03896, EC 4.2.1.35). Catalysed by 3-isopropylmalate/(R)-2-methylmalate dehydratase large subunit: leuC (KocCE7_05160); 3-isopropylmalate/(R)-2-methylmalate dehydratase small subunit: leuD (KocCE7_05165).
Step 3: 2-Methylmaleate => D-erythro-3-Methylmalate. 2-Methylmaleate + H2O <=> D-erythro-3-Methylmalate (R03898, EC 4.2.1.35). Catalysed by 3-isopropylmalate/(R)-2-methylmalate dehydratase large subunit: leuC; 3-isopropylmalate/(R)-2-methylmalate dehydratase small subunit: leuD.
Step 4: D-erythro-3-Methylmalate => 2-Oxobutanoate. 2-Oxobutanoate + CO2 + NADH + H+ <=> D-erythro-3-Methylmalate + NAD+ (R00994, EC 1.1.1.85). Catalysed by 3-isopropylmalate dehydrogenase: KocCE7_05115.

[Reaction sequence 17 (genes listed for only part of it)]
Step 1: L-Methionine => S-Adenosyl-L-methionine. Orthophosphate + Diphosphate + S-Adenosyl-L-methionine <=> ATP + L-Methionine + H2O (R00177, EC 2.5.1.6). Catalysed by S-adenosylmethionine synthetase: KocCE7_06805.
Step 2: S-Adenosyl-L-methionine => S-Adenosyl-L-homocysteine. Reaction R10404.
Step 3: S-Adenosyl-L-homocysteine => S-Ribosyl-L-homocysteine. S-Adenosyl-L-homocysteine + H2O <=> S-Ribosyl-L-homocysteine + Adenine (R00194, EC 3.2.2.9). Catalysed by adenosylhomocysteine nucleosidase: KocCE7_08665.
Step 4: S-Ribosyl-L-homocysteine => L-Homocysteine. S-Ribosyl-L-homocysteine <=> (S)-4,5-Dihydroxypentane-2,3-dione + L-Homocysteine (R01291, EC 4.4.1.21). Catalysed by S-ribosylhomocysteine lyase: KocCE7_08660.
Step 5: L-Homocysteine => L-Cystathionine. Reaction R10305.
Step 6: L-Cystathionine => L-Cysteine. Reaction R01001.

[Reaction sequence 18 (genes listed for only part of it)]
Step 1: D-Ribulose 5-phosphate + Formaldehyde <=> D-arabino-Hex-3-ulose 6-phosphate. Reaction R05338.
Step 2: D-arabino-Hex-3-ulose 6-phosphate <=> D-Fructose 6-phosphate. Reaction R05339.
Step 3: D-Fructose 6-phosphate <=> D-Fructose 1,6-bisphosphate. ATP + D-Fructose 6-phosphate <=> ADP + D-Fructose 1,6-bisphosphate (R00756, EC 2.7.1.11). Catalysed by ATP-dependent phosphofructokinase / diphosphate-dependent phosphofructokinase: KocCE7_02955.
Step 4: D-Fructose 1,6-bisphosphate <=> D-Glyceraldehyde 3-phosphate. D-Fructose 1,6-bisphosphate <=> Glycerone phosphate + D-Glyceraldehyde 3-phosphate (R01068, EC 4.1.2.13). Catalysed by fructose-bisphosphate aldolase, class II: fbaA (KocCE7_00835).

[Further reactions]
  L-Threonine => 2-Oxobutanoate. L-Threonine <=> 2-Oxobutanoate + Ammonia (R00996, EC 4.3.1.19). Catalysed by threonine dehydratase: KocCE7_09460.
  Chorismate => Anthranilate. Chorismate + Ammonia <=> Anthranilate + Pyruvate + H2O (R00985, EC 4.1.3.27). Catalysed by anthranilate synthase component I: KocCE7_06035.
  Chorismate => Anthranilate. Chorismate + L-Glutamine <=> Anthranilate + Pyruvate + L-Glutamate (R00986, EC 4.1.3.27). Catalysed by anthranilate synthase component I: KocCE7_06035.
  Anthranilate => N-(5-Phospho-D-ribosyl)anthranilate. N-(5-Phospho-D-ribosyl)anthranilate + Diphosphate <=> Anthranilate + 5-Phospho-alpha-D-ribose 1-diphosphate (R01073, EC 2.4.2.18). Catalysed by anthranilate phosphoribosyltransferase: trpD (KocCE7_06580).
  N-(5-Phospho-D-ribosyl)anthranilate <=> 1-(2-Carboxyphenylamino)-1-deoxy-D-ribulose 5-phosphate (R03509, EC 5.3.1.24). Catalysed by phosphoribosyl isomerase A: priA.
  Indoleglycerol phosphate => L-Tryptophan. L-Serine + Indoleglycerol phosphate <=> L-Tryptophan + D-Glyceraldehyde 3-phosphate + H2O (R02722, EC 4.2.1.20). Catalysed by tryptophan synthase alpha chain: KocCE7_06055; tryptophan synthase beta chain: KocCE7_06050.
  O-Phospho-L-homoserine => L-Threonine. O-Phospho-L-homoserine + H2O <=> L-Threonine + Orthophosphate (R01466, EC 4.2.3.1). Catalysed by threonine synthase: KocCE7_04805.
  L-Arogenate => L-Phenylalanine. L-Arogenate <=> L-Phenylalanine + H2O + CO2 (R00691, EC 4.2.1.51). Catalysed by prephenate dehydratase: pheA.
  D-Ribose 5-phosphate => 5-Phospho-alpha-D-ribose 1-diphosphate. ATP + D-Ribose 5-phosphate <=> AMP + 5-Phospho-alpha-D-ribose 1-diphosphate (R01049, EC 2.7.6.1). Catalysed by ribose-phosphate pyrophosphokinase: KocCE7_09220.
  Pyruvate => Oxaloacetate. ATP + Pyruvate + HCO3- <=> ADP + Orthophosphate + Oxaloacetate (R00344, EC 6.4.1.1). Catalysed by pyruvate carboxylase: KocCE7_07910.
  3-Methyl-2-oxobutanoic acid => alpha-Isopropylmalate. alpha-Isopropylmalate + CoA <=> Acetyl-CoA + 3-Methyl-2-oxobutanoic acid + H2O (R01213, EC 2.3.3.13). Catalysed by 2-isopropylmalate synthase: leuA (KocCE7_06665).
  alpha-Isopropylmalate => (2R,3S)-3-Isopropylmalate. (2R,3S)-3-Isopropylmalate <=> alpha-Isopropylmalate (R10170, EC 4.2.1.33). Catalysed by 3-isopropylmalate/(R)-2-methylmalate dehydratase large subunit: leuC; 3-isopropylmalate/(R)-2-methylmalate dehydratase small subunit: leuD.
  (2R,3S)-3-Isopropylmalate => 4-Methyl-2-oxopentanoate. (2R,3S)-3-Isopropylmalate + NAD+ <=> 4-Methyl-2-oxopentanoate + CO2 + NADH + H+ (R10052, EC 1.1.1.85). Catalysed by 3-isopropylmalate dehydrogenase: KocCE7_05115.
  L-Aspartate <=> Oxaloacetate. L-Aspartate + 2-Oxoglutarate <=> Oxaloacetate + L-Glutamate (R00355, EC 2.6.1.1). Catalysed by aspartate aminotransferase: KocCE7_02980.
  L-Glutamate => L-Glutamine. ATP + L-Glutamate + Ammonia <=> ADP + Orthophosphate + L-Glutamine (R00253, EC 6.3.1.2). Catalysed by glutamine synthetase: KocCE7_05480, glnA (KocCE7_07605).
  L-Glutamine => L-Glutamate. 2 L-Glutamate + NADP+ <=> L-Glutamine + 2-Oxoglutarate + NADPH + H+ (R00114, EC 1.4.1.13). Catalysed by glutamate synthase (NADPH) large chain: gltB (KocCE7_06065); glutamate synthase (NADPH) small chain: KocCE7_06070.
  Glycine <=> L-Serine. 5,10-Methylenetetrahydrofolate + Glycine + H2O <=> Tetrahydrofolate + L-Serine (R00945, EC 2.1.2.1). Catalysed by glycine hydroxymethyltransferase: KocCE7_09645.
  L-Serine => Pyruvate. L-Serine <=> Pyruvate + Ammonia (R00220, EC 4.3.1.17, 4.3.1.19). Catalysed by L-serine dehydratase: KocCE7_00285; threonine dehydratase: KocCE7_09460.
  2-Oxoglutarate <=> L-Glutamate. L-Alanine + 2-Oxoglutarate <=> Pyruvate + L-Glutamate (R00258, EC 2.6.1.2). Catalysed by alanine-synthesizing transaminase: KocCE7_03635.
  (S)-1-Pyrroline-5-carboxylate => L-Proline. L-Proline + NAD+ <=> (S)-1-Pyrroline-5-carboxylate + NADH + H+ (R01248, EC 1.5.1.2). Catalysed by pyrroline-5-carboxylate reductase: KocCE7_02400.
  O-Phospho-L-serine => L-Cysteine. O-Phospho-L-serine + Hydrogen sulfide <=> L-Cysteine + Orthophosphate (R07274, EC 2.5.1.47). Catalysed by cysteine synthase: cysK.
  L-Histidinol => L-Histidine. L-Histidinol + 2 NAD+ + H2O <=> L-Histidine + 2 NADH + 2 H+ (R01158, EC 1.1.1.23). Catalysed by histidinol dehydrogenase: hisD.
  L-Leucine <=> 4-Methyl-2-oxopentanoate. L-Leucine + 2-Oxoglutarate <=> 4-Methyl-2-oxopentanoate + L-Glutamate (R01090, EC 2.6.1.42). Catalysed by branched-chain amino acid aminotransferase: KocCE7_05120.

Name of this pathway: Biosynthesis of amino acids - Kocuria marina subsp. indica
KEGG pathway kii01230
Class: Pathway map

[Modules complete in this genome]
  Valine/isoleucine biosynthesis, pyruvate => valine / 2-oxobutanoate => isoleucine (M00019)
  Serine biosynthesis, glycerate-3P => serine (M00020)
  Cysteine biosynthesis, serine => cysteine (M00021)
  Histidine biosynthesis, PRPP => histidine (M00026)
  Ornithine biosynthesis, glutamate => ornithine (M00028)
  Citrate cycle, first carbon oxidation, oxaloacetate => 2-oxoglutarate (M00010)
  Glycolysis, core module involving three-carbon compounds (M00002)
  PRPP biosynthesis, ribose-5P => PRPP (M00005)
  Pentose phosphate pathway, non-oxidative phase, fructose-6P => ribose-5P (M00007)
  Proline biosynthesis, glutamate => proline (M00015)
  Lysine biosynthesis, succinyl-DAP pathway, aspartate => lysine (M00016)
  Methionine biosynthesis, aspartate => homoserine => methionine (M00017)
  Threonine biosynthesis, aspartate => homoserine => threonine (M00018)
  Isoleucine biosynthesis, threonine => 2-oxobutanoate => isoleucine (M00570)
  Leucine biosynthesis, 2-oxoisovalerate => 2-oxoisocaproate (M00432)
  Arginine biosynthesis, ornithine => arginine (M00844)
